Peptidoglycan biosynthesis in an organism or community that the file does not name
Subsystem of BR_RA (itsamit/BovineGut), a genome-scale metabolic model of an organism or community that the file does not name. It holds 14 reactions and 12 genes.
The model file names no subsystems; reactions are grouped by the subsystem or pathway that their identifiers have in BiGG, VMH, KEGG or MetaCyc, so a group may be only a fragment of its pathway.

1. UDP N acetylmuramoyl L alanyl D glutamate L lysine gamma ligase ADP forming, EC 6.3.2.7
   L-Lysine + UDP-N-acetylmuramoyl-L-alanyl-D-glutamate + ATP <-> UDP-N-acetylmuramoyl-L-alanyl-D-glutamyl-L-lysine + ADP + Phosphate + H+  (c0br)
   Genes: fig|6666666.1104739.peg.976

2. Undecaprenyl-diphosphate phosphohydrolase, EC 3.6.1.27
   H2O + Bactoprenyl diphosphate -> Phosphate + 2 H+ + Undecaprenylphosphate  (c0br)
   Genes: fig|6666666.1104739.peg.400

3. UDPMurAcoyl L Ala D gamma Glu L Lys D Ala D Ala undecaprenyl phosphate phospho N acetylmuramoyl pentapeptide transferase, EC 2.7.8.13
   Undecaprenylphosphate + UDPMurAc(oyl-L-Ala-D-gamma-Glu-L-Lys-D-Ala-D-Ala) <-> MurAc(oyl-L-Ala-D-gamma-Glu-L-Lys-D-Ala-D-Ala)-diphospho- undecaprenol + UMP  (c0br)
   Genes: fig|6666666.1104739.peg.577

4. UDP N acetylmuramoyl L alanyl gamma D glutamyl meso 2 6 diaminopimeloyl D alanyl D alanine undecaprenyl phosphate phospho N acetylmuramoyl pentapeptide transferase, EC 2.7.8.13
   UDP-N-acetylmuramoyl-L-alanyl-D-glutamyl-6-carboxy-L-lysyl-D-alanyl- D-alanine + Undecaprenylphosphate <-> UMP + Undecaprenyl-diphospho-N-acetylmuramoyl-L-alanyl-D-glutamyl-meso-2-6-diaminopimeloyl-D-alanyl-D-alanine  (c0br)
   Genes: fig|6666666.1104739.peg.577

5. UDP N acetyl D glucosamine undecaprenyl diphospho N acetylmuramoyl L alanyl gamma D glutamyl meso 2 6 diaminopimeloyl D alanyl D alanine 4 beta N acetylglucosaminlytransferase, EC 2.4.1.227
   UDP-N-acetylglucosamine + Undecaprenyl-diphospho-N-acetylmuramoyl-L-alanyl-D-glutamyl-meso-2-6-diaminopimeloyl-D-alanyl-D-alanine <-> UDP + Undecaprenyl-diphospho-N-acetylmuramoyl--N-acetylglucosamine-L-ala-D-glu-meso-2-6-diaminopimeloyl-D-ala-D-ala  (c0br)
   Genes: fig|6666666.1104739.peg.574

6. UDP N acetyl D glucosamine N acetyl alpha D muramyloyl L Ala gamma D Glu L Lys D Ala D Ala diphosphoundecaprenol 4 beta N acetylglucosaminlytransferase, EC 2.4.1.227
   UDP-N-acetylglucosamine + MurAc(oyl-L-Ala-D-gamma-Glu-L-Lys-D-Ala-D-Ala)-diphospho- undecaprenol <-> UDP + Undecaprenyl-diphospho-N-acetylmuramoyl-(N-acetylglucosamine)-L-alanyl-gamma-D-glutamyl-L-lysyl-D-alanyl-D-alanine  (c0br)
   Genes: fig|6666666.1104739.peg.574

7. Undecaprenyl diphospho N acetylmuramoyl N acetylglucosamine L alanyl gamma D glutamyl L lysyl D alanyl D alanine ammonia ligase ADP forming, EC 6.3.5.-
   Undecaprenyl-diphospho-N-acetylmuramoyl-(N-acetylglucosamine)-L-alanyl-gamma-D-glutamyl-L-lysyl-D-alanyl-D-alanine + ATP + NH3 -> Undecaprenyl-diphospho-N-acetylmuramoyl-(N-acetylglucosamine)-L-alanyl-D-isoglutaminyl-L-lysyl-D-alanyl-D-alanine + ADP + Phosphate + H+  (c0br)
   Genes: fig|6666666.1104739.peg.606 or fig|6666666.1104739.peg.1521

8. UDP N acetylmuramoyl L alanyl D glutamate L lysine gamma ligase ADP forming, EC 6.3.2.7
   UDP-N-acetylmuramoyl-L-alanyl-D-glutamate + ATP + L-Lysine <-> UDP-N-acetylmuramoyl-L-alanyl-D-glutamyl-L-lysine + ADP + Phosphate + H+  (c0ra)
   Genes: fig|6666666.1104744.peg.2116

9. Undecaprenyl-diphosphate phosphohydrolase, EC 3.6.1.27
   H2O + Bactoprenyl diphosphate -> Phosphate + 2 H+ + Undecaprenylphosphate  (c0ra)
   Genes: fig|6666666.1104744.peg.1920

10. UDPMurAcoyl L Ala D gamma Glu L Lys D Ala D Ala undecaprenyl phosphate phospho N acetylmuramoyl pentapeptide transferase, EC 2.7.8.13
   Undecaprenylphosphate + UDPMurAc(oyl-L-Ala-D-gamma-Glu-L-Lys-D-Ala-D-Ala) <-> MurAc(oyl-L-Ala-D-gamma-Glu-L-Lys-D-Ala-D-Ala)-diphospho- undecaprenol + UMP  (c0ra)
   Genes: fig|6666666.1104744.peg.3300 or fig|6666666.1104744.peg.362

11. UDP N acetylmuramoyl L alanyl gamma D glutamyl meso 2 6 diaminopimeloyl D alanyl D alanine undecaprenyl phosphate phospho N acetylmuramoyl pentapeptide transferase, EC 2.7.8.13
   UDP-N-acetylmuramoyl-L-alanyl-D-glutamyl-6-carboxy-L-lysyl-D-alanyl- D-alanine + Undecaprenylphosphate <-> UMP + Undecaprenyl-diphospho-N-acetylmuramoyl-L-alanyl-D-glutamyl-meso-2-6-diaminopimeloyl-D-alanyl-D-alanine  (c0ra)
   Genes: fig|6666666.1104744.peg.362 or fig|6666666.1104744.peg.3300

12. UDP N acetyl D glucosamine undecaprenyl diphospho N acetylmuramoyl L alanyl gamma D glutamyl meso 2 6 diaminopimeloyl D alanyl D alanine 4 beta N acetylglucosaminlytransferase, EC 2.4.1.227
   UDP-N-acetylglucosamine + Undecaprenyl-diphospho-N-acetylmuramoyl-L-alanyl-D-glutamyl-meso-2-6-diaminopimeloyl-D-alanyl-D-alanine <-> UDP + Undecaprenyl-diphospho-N-acetylmuramoyl--N-acetylglucosamine-L-ala-D-glu-meso-2-6-diaminopimeloyl-D-ala-D-ala  (c0ra)
   Genes: fig|6666666.1104744.peg.3302

13. UDP N acetyl D glucosamine N acetyl alpha D muramyloyl L Ala gamma D Glu L Lys D Ala D Ala diphosphoundecaprenol 4 beta N acetylglucosaminlytransferase, EC 2.4.1.227
   UDP-N-acetylglucosamine + MurAc(oyl-L-Ala-D-gamma-Glu-L-Lys-D-Ala-D-Ala)-diphospho- undecaprenol <-> UDP + Undecaprenyl-diphospho-N-acetylmuramoyl-(N-acetylglucosamine)-L-alanyl-gamma-D-glutamyl-L-lysyl-D-alanyl-D-alanine  (c0ra)
   Genes: fig|6666666.1104744.peg.3302

14. Undecaprenyl diphospho N acetylmuramoyl N acetylglucosamine L alanyl gamma D glutamyl L lysyl D alanyl D alanine ammonia ligase ADP forming, EC 6.3.5.-
   Undecaprenyl-diphospho-N-acetylmuramoyl-(N-acetylglucosamine)-L-alanyl-gamma-D-glutamyl-L-lysyl-D-alanyl-D-alanine + ATP + NH3 -> Undecaprenyl-diphospho-N-acetylmuramoyl-(N-acetylglucosamine)-L-alanyl-D-isoglutaminyl-L-lysyl-D-alanyl-D-alanine + ADP + Phosphate + H+  (c0ra)
   Genes: fig|6666666.1104744.peg.2829

Genes: fig|6666666.1104739.peg.574, fig|6666666.1104739.peg.577, fig|6666666.1104739.peg.976, fig|6666666.1104739.peg.606, fig|6666666.1104739.peg.1521, fig|6666666.1104739.peg.400, fig|6666666.1104744.peg.3302, fig|6666666.1104744.peg.3300, fig|6666666.1104744.peg.362, fig|6666666.1104744.peg.2116, fig|6666666.1104744.peg.2829, fig|6666666.1104744.peg.1920